Lactobacillus delbrueckii subsp. bulgaricus strain DSM 20080 (Tjmoutinho/Lactobacillus): Cysteine and methionine metabolism
Organism: Lactobacillus delbrueckii subsp. bulgaricus
15 reactions and 18 genes.
The model file names no subsystems; reactions are grouped by the subsystem or pathway that their identifiers have in BiGG, VMH, KEGG or MetaCyc, so a group may be only a fragment of its pathway.

1. acetyl-CoA:L-serine O-acetyltransferase, EC 2.3.1.30
   Acetyl-CoA + L-Serine → CoA + O-Acetyl-L-serine  (cytosol)
   Genes: 1585_._24_._peg_._1266 or 1585_._24_._peg_._1267

2. O3-acetyl-L-serine:hydrogen-sulfide 2-amino-2-carboxyethyltransferase, EC 2.5.1.47, 2.5.1.65
   H2S + O-Acetyl-L-serine → Acetate + L-Cysteine  (cytosol)
   Genes: 1585_._24_._peg_._1391

3. O-Acetyl-L-homoserine succinate-lyase (adding cysteine), EC 2.5.1.48
   L-Cysteine + O-Acetyl-L-homoserine ⇌ Acetate + H+ + Cystathionine  (cytosol)
   Genes: 1585_._24_._peg_._1366

4. L-Cysteine hydrogen-sulfide-lyase (deaminating; pyruvate-forming), EC 4.1.99.1, 4.4.1.1, 4.4.1.28
   H2O + L-Cysteine → NH3 + Pyruvate + H+ + H2S  (cytosol)
   Genes: 1585_._24_._peg_._1265

5. O4-succinyl-L-homoserine:hydrogen sulfide S-(3-amino-3-carboxypropyl)transferase, EC 2.5.1.-, 2.5.1.48
   H2S + O-Succinyl-L-homoserine → Succinate + Homocysteine  (cytosol)
   Genes: 1585_._24_._peg_._350 or 1585_._24_._peg_._351

6. S-Adenosyl-L-methionine:L-homocysteine S-methyltransferase, EC 2.1.1.10
   S-Adenosyl-L-methionine + Homocysteine → S-Adenosyl-homocysteine + L-Methionine + H+  (cytosol)
   Genes: 1585_._24_._peg_._244 or 1585_._24_._peg_._284

7. S-Adenosyl-L-homocysteine homocysteinylribohydrolase, EC 3.2.2.9
   H2O + S-Adenosyl-homocysteine ⇌ Adenine + S-Ribosylhomocysteine  (cytosol)
   Genes: 1585_._24_._peg_._716 and 1585_._24_._peg_._716

8. Methylthioadenosine methylthioribohydrolase, EC 3.2.2.16, 3.2.2.9
   H2O + 5-Methylthioadenosine ⇌ Adenine + 5-Methylthio-D-ribose  (cytosol)
   Genes: 1585_._24_._peg_._716 and 1585_._24_._peg_._716

9. 5-Methyltetrahydropteroyltri-L-glutamate:L-homocysteine S-methyltransferase, EC 2.1.1.14
   Homocysteine + 5-Methyltetrahydropteroyltri-L-glutamate ⇌ L-Methionine + Tetrahydropteroyltri-L-glutamate  (cytosol)
   Genes: 1585_._24_._peg_._1257

10. ATP:L-methionine S-adenosyltransferase, EC 2.5.1.6
   H2O + ATP + L-Methionine → Phosphate + PPi + S-Adenosyl-L-methionine + H+  (cytosol)
   Genes: 1585_._24_._peg_._1506

11. O-acetyl-L-homoserine:hydrogen sulfide S-(3-amino-3-carboxypropyl)transferase, EC 2.5.1.49, 4.2.99.10
   H2S + O-Acetyl-L-homoserine → Acetate + Homocysteine  (cytosol)
   Genes: 1585_._24_._peg_._350 or 1585_._24_._peg_._351

12. O-acetyl-L-homoserine acetate-lyase (L-homocysteine forming)
   H2S2O3 + O-Acetyl-L-homoserine + trdrd → Acetate + H+ + Sulfite + Homocysteine + trdox  (cytosol)
   Genes: 1585_._24_._peg_._350 or 1585_._24_._peg_._351

13. 3-Mercaptolactate:NAD+ oxidoreductase, EC 1.1.1.27
   NAD + 3-Mercaptolactate ⇌ NADH + H+ + Mercaptopyruvate  (cytosol)
   Genes: 1585_._24_._peg_._118 or 1585_._24_._peg_._89

14. Succinyl-CoA:L-homoserine O-succinyltransferase, EC 2.3.1.46
   Succinyl-CoA + L-Homoserine → CoA + O-Succinyl-L-homoserine  (cytosol)
   Genes: 1585_._24_._peg_._102 or 1585_._24_._peg_._1107 or 1585_._24_._peg_._1108 or 1585_._24_._peg_._1390

15. O-Succinyl-L-homoserine succinate-lyase (deaminating; 2-oxobutanoate-forming), EC 2.5.1.48, 4.3.1.-
   H2O + O-Succinyl-L-homoserine → NH3 + Succinate + H+ + 2-Oxobutyrate  (cytosol)
   Genes: 1585_._24_._peg_._1366